AGORA2 Staphylococcus aureus M0363: Folate metabolism
Organism: Staphylococcus aureus M0363
24 reactions and 18 genes.

1. 4-amino-4-deoxychorismate synthase, EC 2.6.1.85
   chorismate + L-glutamine => 4-amino-4-deoxychorismate + L-glutamate  (cytosol)
   Genes: 1158525.3.571_21.peg or 1158525.3.572_22.peg

2. 4-aminobenzoate synthase, EC 4.1.3.38
   4-amino-4-deoxychorismate => 4-Aminobenzoate + H+ + Pyruvate  (cytosol)
   Genes: 1158525.3.572_22.peg or 1158525.3.573.peg

3. dihydropteroate synthase, EC 2.5.1.15
   2-Amino-4-hydroxy-6-hydroxymethyl-7,8-dihydropteridine + 4-Aminobenzoate => Dihydropteroate + H2O  (cytosol)
   Genes: UGY_RS05920

4. dihydrofolate synthase, EC 6.3.2.12
   ATP + Dihydropteroate + L-glutamate => ADP + 7,8-Dihydrofolate + H+ + phosphate  (cytosol)
   Genes: 1158525.3.1563_11_19.peg

5. dihydrofolate reductase, EC 1.5.1.3
   7,8-Dihydrofolate + NADP+ <=> Folate + NADPH  (cytosol)
   Genes: UGY_RS10685

6. Dihydrofolate Reductase, EC 1.5.1.3
   7,8-Dihydrofolate + H+ + NADPH <=> NADP+ + 5,6,7,8-Tetrahydrofolate  (cytosol)
   Genes: 1158525.3.1326_12.peg

7. TetrahydrofolateL-glutamate gamma-ligase (ADP-forming), EC 6.3.2.17
   ATP + L-glutamate + 5,6,7,8-Tetrahydrofolate => ADP + H+ + phosphate + Tetrahydrofolyl-[Glu](2)  (cytosol)
   Genes: 1158525.3.1563_11_19.peg

8. Formate-Tetrahydrofolate Ligase, EC 6.3.2.17
   ATP + Formate + 5,6,7,8-Tetrahydrofolate => 10-Formyltetrahydrofolate + ADP + phosphate  (cytosol)
   Genes: UGY_RS12155

9. Folylpolyglutamate Synthetase (10Fthf), EC 6.3.2.17
   10-Formyltetrahydrofolate + ATP + 4 L-glutamate => 10-formyltetrahydrofolate-[Glu](5) + ADP + 3 H2O + H+ + phosphate  (cytosol)
   Genes: UGY_RS11820 and UGY_RS11820

10. Methenyltetrahydrofolate Cyclohydrolase, EC 3.5.4.9
   H2O + 5,10-Methenyltetrahydrofolate <=> 10-Formyltetrahydrofolate + H+  (cytosol)
   Genes: UGY_RS12155 or (UGY_RS08885 and UGY_RS08885)

11. dihydropteroate synthase, EC 2.5.1.15
   2-Amino-4-hydroxy-6-hydroxymethyl-7,8-dihydropteridine diphosphate + 4-Aminobenzoate => Dihydropteroate + Diphosphate  (cytosol)
   Genes: 1158525.3.373.peg

12. alkaline phosphatase (Dihydroneopterin), EC 3.1.3.1
   7,8-dihydroneopterin 3-triphosphate(4-) + 3 H2O => Dihydroneopterin + 2 H+ + 3 phosphate  (cytosol)
   Genes: UGY_RS16630

13. dihydroneopterin aldolase, EC 4.1.2.25
   Dihydroneopterin => 2-Amino-4-hydroxy-6-hydroxymethyl-7,8-dihydropteridine + glycolaldehyde  (cytosol)
   Genes: 1158525.3.374_7.peg

14. 2-amino-4-hydroxy-6-hydroxymethyldihydropteridine diphosphokinase, EC 2.7.6.3
   2-Amino-4-hydroxy-6-hydroxymethyl-7,8-dihydropteridine + ATP => 2-Amino-4-hydroxy-6-hydroxymethyl-7,8-dihydropteridine diphosphate + AMP + H+  (cytosol)
   Genes: 1158525.3.375.peg

15. Meso-diaminopimelate D-dehydrogenase, EC 1.4.1.16
   meso-2,6-Diaminoheptanedioate + H2O + NADP+ <=> H+ + L-2-Amino-6-oxopimelate + NADPH + Ammonium  (cytosol)
   Genes: 1158525.3.1301.peg

16. Dihydroneopterin triphosphate pyrophosphatase, EC 3.6.1.-
   7,8-dihydroneopterin 3-triphosphate(4-) + H2O => Dihydroneopterin monophosphate + H+ + Diphosphate  (cytosol)

17. Dihydroneopterin monophosphate dephosphorylase, EC 3.6.1.-
   Dihydroneopterin monophosphate + H2O => Dihydroneopterin + phosphate  (cytosol)

18. 5-Formethyltetrahydrofolate Cyclo-Ligase, EC 6.3.3.2
   5-formyltetrahydrofolate(2-) + ATP => ADP + 5,10-Methenyltetrahydrofolate + phosphate  (cytosol)
   Genes: UGY_RS11280

19. Methylenetetrahydrofolate Dehydrogenase (NADP), EC 1.5.1.5
   5,10-Methylenetetrahydrofolate + NADP+ <=> 5,10-Methenyltetrahydrofolate + NADPH  (cytosol)
   Genes: UGY_RS08885 and UGY_RS08885

20. methylenetetrahydrofolate reductase NADPH2, EC 1.5.1.20
   5-Methyltetrahydrofolate + NADP+ <=> 2 H+ + 5,10-Methylenetetrahydrofolate + NADPH  (cytosol)
   Genes: UGY_RS05270

21. GTP 7, 8-8, 9-Dihydrolase, EC 3.5.4.16
   GTP + H2O => Formamidopyrimidine nucleoside triphosphate  (cytosol)
   Genes: UGY_RS06245

22. Formamidopyrimidine Nucleoside Triphosphate 7, 8-8, 9-Dihydrolase, EC 3.5.4.16
   Formamidopyrimidine nucleoside triphosphate + H2O => 2,5-Diaminopyrimidine nucleoside triphosphate + Formate + H+  (cytosol)
   Genes: UGY_RS06245

23. GTP 7, 8-8, 9-Dihydrolase, EC 3.5.4.16
   2,5-Diaminopyrimidine nucleoside triphosphate => 2,5-Diamino-6-(5-triphosphoryl-3,4-trihydroxy-2-oxopentyl)- amino-4-oxopyrimidine  (cytosol)
   Genes: UGY_RS06245

24. 2-Amino-4-Hydroxy-6- (Erythro-1, 2, 3-Trihydroxypropyl) Dihydropteridine Triphosphate 7, 8-8, 9-Dihydrolase, EC 3.5.4.16
   7,8-dihydroneopterin 3-triphosphate(4-) + H2O => 2,5-Diamino-6-(5-triphosphoryl-3,4-trihydroxy-2-oxopentyl)- amino-4-oxopyrimidine  (cytosol)
   Genes: UGY_RS06245

Genes: 1158525.3.572_22.peg, 1158525.3.573.peg, 1158525.3.571_21.peg, UGY_RS16630, 1158525.3.1301.peg, UGY_RS10685, 1158525.3.1326_12.peg, 1158525.3.1563_11_19.peg, 1158525.3.374_7.peg, UGY_RS05920, 1158525.3.373.peg, UGY_RS11820, UGY_RS11280, UGY_RS12155, 1158525.3.375.peg, UGY_RS05270, UGY_RS08885, UGY_RS06245